phytate degradation II in Ectocarpus
Subsystem of phaeogem Ectocarpus sp2 MALE, a genome-scale metabolic model of Ectocarpus. It holds 8 reactions and 3 genes.

1. 6-phytase (RXN-10940)
   phytate + H2O -> D-myo-inositol (1,2,3,4,5)-pentakisphosphate + phosphate  (cytosol)
   Genes: (Ecto_sp2_M_contig176_4585_1) or (Ecto_sp2_M_contig3496_9036_1) or (Ecto_sp2_M_contig2312_6458_1)

2. RXN-7301
   D-myo-inositol (1,2,3,4,5)-pentakisphosphate + H2O -> D-myo-inositol (1,2,3,4) tetrakisphosphate + phosphate  (cytosol)
   Genes: (Ecto_sp2_M_contig176_4585_1) or (Ecto_sp2_M_contig3496_9036_1) or (Ecto_sp2_M_contig2312_6458_1)

3. RXN-7302
   D-myo-inositol (1,2,3,4) tetrakisphosphate + H2O -> D-myo-inositol (1,2,3) trisphosphate + phosphate  (cytosol)
   Genes: (Ecto_sp2_M_contig3496_9036_1) or (Ecto_sp2_M_contig176_4585_1) or (Ecto_sp2_M_contig2312_6458_1)

4. RXN-7250
   D-myo-inositol (1,2,3) trisphosphate + H2O -> D-myo-inositol (1,2) bisphosphate + phosphate  (cytosol)
   Genes: (Ecto_sp2_M_contig3496_9036_1) or (Ecto_sp2_M_contig176_4585_1) or (Ecto_sp2_M_contig2312_6458_1)

5. RXN-7246
   D-myo-inositol (1,2) bisphosphate + H2O -> 1D-myo-inositol 2-monophosphate + phosphate  (cytosol)
   Genes: (Ecto_sp2_M_contig176_4585_1) or (Ecto_sp2_M_contig3496_9036_1) or (Ecto_sp2_M_contig2312_6458_1)

6. RXN-7303
   D-myo-inositol (1,2,3,4) tetrakisphosphate + H2O -> D-myo-inositol (2,3,4) trisphosphate + phosphate  (cytosol)
   Genes: (Ecto_sp2_M_contig176_4585_1) or (Ecto_sp2_M_contig3496_9036_1) or (Ecto_sp2_M_contig2312_6458_1)

7. RXN-7304
   D-myo-inositol (2,3,4) trisphosphate + H2O -> D-myo-inositol (2,4) bisphosphate + phosphate  (cytosol)
   Genes: (Ecto_sp2_M_contig3496_9036_1) or (Ecto_sp2_M_contig176_4585_1) or (Ecto_sp2_M_contig2312_6458_1)

8. RXN-7305
   D-myo-inositol (2,4) bisphosphate + H2O -> 1D-myo-inositol 2-monophosphate + phosphate  (cytosol)
   Genes: (Ecto_sp2_M_contig176_4585_1) or (Ecto_sp2_M_contig3496_9036_1) or (Ecto_sp2_M_contig2312_6458_1)